Model Exported from COBRA Toolbox (emilpaulitz/PCM): MetaCyc:methylerythritol phosphate pathway I
Organism: Arabidopsis thaliana
6 reactions and 19 genes.

- [PR0101] Isopentenyl_diphosphate ⇌ Dimethylallyl_diphosphate in the chloroplast. isopentenyl-diphosphate Delta3-Delta2-isomerase (EC 5.3.3.2), encoded by H0E87_030780 or lcl_JACEGQ020000019.1_prot_KAH8480639.1_735.
- NADP+ + 2-C-Methyl-D-erythritol_4-phosphate ⇌ NADPH + H+, proton + 1-Deoxy-D-xylulose_5-phosphate in the chloroplast. 1-deoxy-D-xylulose-5-phosphate_isomeroreductase (EC 1.1.1.267), encoded by H0E87_022348 or H0E87_025810 or lcl_JACEGQ020000012.1_prot_KAH8493049.1_716 or lcl_JACEGQ020000012.1_prot_KAH8493050.1_717 or lcl_JACEGQ020000015.1_prot_KAH8486957.1_767.
- Pyruvate + H+, proton + Glyceraldehyde 3-phosphate → CO2, carbon dioxide + 1-Deoxy-D-xylulose_5-phosphate in the chloroplast. 1-deoxy-D-xylulose-5-phosphate_synthase (EC 2.2.1.7), encoded by H0E87_012400 or H0E87_014480 or H0E87_015223 or H0E87_018308 or lcl_JACEGQ020000008.1_prot_KAH8499896.1_316 or lcl_JACEGQ020000010.1_prot_KAH8495075.1_167.
- Cytidine triphosphate + H+, proton + 2-C-Methyl-D-erythritol_4-phosphate ⇌ Diphosphate, Pyrophosphate + 4-Cytidine_5-diphospho-2-C-methyl-D-erythritol in the chloroplast. 2-C-methyl-D-erythritol 4-phosphate cytidylyltransferase (EC 2.7.7.60), no gene assigned.
- Adenosine 5-triphosphate + 4-Cytidine_5-diphospho-2-C-methyl-D-erythritol → Adenosine 5-diphosphate + H+, proton + 2-Phospho-4-cytidine_5-diphospho-2-C-methyl-D-erythritol in the chloroplast. CDP-ME_kinase (EC 2.7.1.148), encoded by H0E87_001836 or H0E87_017997.
- 2-Phospho-4-cytidine_5-diphospho-2-C-methyl-D-erythritol → Cytidine 5-monophosphate + 2-C-Methyl-D-erythritol 2 4-cyclodiphosphate in the chloroplast. 2-Phospho-4-(cytidine 5'-diphospho)-2-C-methyl-D-erythritol CMP-lyase (cyclizing) (EC 4.6.1.12), encoded by H0E87_002880 or H0E87_006591 or lcl_JACEGQ020000001.1_prot_KAH8522033.1_4001 or lcl_JACEGQ020000003.1_prot_KAH8513368.1_1053.